A KEGG organism pathway
Organism: Enterobacter pseudoroggenkampii (Prokaryotes > Bacteria > Enterobacteria > Enterobacter) (part 2 of 3)
Projected from a reference pathway through KEGG orthologs, so not all of it need apply to this organism.

Reaction sequence 15:
3. 2-Dehydropantoate <=> (R)-Pantoate. (R)-Pantoate + NADP+ <=> 2-Dehydropantoate + NADPH + H+ (R02472, EC 1.1.1.169). Catalysed by 2-dehydropantoate 2-reductase: panE (QVH39_04805), QVH39_05515.
4. New starting compound: L-Aspartate <=> beta-Alanine. L-Aspartate <=> beta-Alanine + CO2 (R00489, EC 4.1.1.11). Catalysed by aspartate 1-decarboxylase: panD (QVH39_03815).
5. (R)-Pantoate + beta-Alanine <=> Pantothenate. ATP + (R)-Pantoate + beta-Alanine <=> AMP + Diphosphate + Pantothenate (R02473, EC 6.3.2.1). Catalysed by pantoate--beta-alanine ligase: panC (QVH39_03820).

Reaction sequence 16:
1. 3-Methyl-2-oxobutanoic acid + Acetyl-CoA <=> alpha-Isopropylmalate. alpha-Isopropylmalate + CoA <=> Acetyl-CoA + 3-Methyl-2-oxobutanoic acid + H2O (R01213, EC 2.3.3.13). Catalysed by 2-isopropylmalate synthase: leuA (QVH39_03490), leuA (QVH39_18140).
2. alpha-Isopropylmalate <=> (2R,3S)-3-Isopropylmalate. alpha-Isopropylmalate <=> 2-Isopropylmaleate + H2O (R03968, EC 4.2.1.33). Catalysed by 3-isopropylmalate/(R)-2-methylmalate dehydratase large subunit: leuC (QVH39_03480); 3-isopropylmalate/(R)-2-methylmalate dehydratase small subunit: leuD (QVH39_03475). Then: (2R,3S)-3-Isopropylmalate <=> 2-Isopropylmaleate + H2O (R04001, EC 4.2.1.33). Catalysed by 3-isopropylmalate/(R)-2-methylmalate dehydratase large subunit: leuC; 3-isopropylmalate/(R)-2-methylmalate dehydratase small subunit: leuD.
3. (2R,3S)-3-Isopropylmalate => 4-Methyl-2-oxopentanoate. (2R,3S)-3-Isopropylmalate + NAD+ <=> (2S)-2-Isopropyl-3-oxosuccinate + NADH + H+ (R04426, EC 1.1.1.85). Catalysed by 3-isopropylmalate dehydrogenase: leuB (QVH39_03485). Then: 4-Methyl-2-oxopentanoate + CO2 <=> (2S)-2-Isopropyl-3-oxosuccinate (R01652). Non-enzymatic.

Reaction sequence 17:
1. L-Lysine <=> N6-Hydroxy-L-lysine. L-Lysine + Oxygen + NADPH + H+ <=> N6-Hydroxy-L-lysine + NADP+ + H2O (R00448, EC 1.14.13.59). Catalysed by lysine N6-hydroxylase: QVH39_14955.
2. N6-Hydroxy-L-lysine <=> N6-Acetyl-N6-hydroxy-L-lysine. Acetyl-CoA + N6-Hydroxy-L-lysine <=> CoA + N6-Acetyl-N6-hydroxy-L-lysine (R03168, EC 2.3.1.102). Catalysed by acetyl CoA:N6-hydroxylysine acetyl transferase: QVH39_14945.
3. N6-Acetyl-N6-hydroxy-L-lysine + Citrate <=> N2-Citryl-N6-acetyl-N6-hydroxy-L-lysine. Citrate + N6-Acetyl-N6-hydroxy-L-lysine + ATP <=> N2-Citryl-N6-acetyl-N6-hydroxy-L-lysine + AMP + Diphosphate (R10090, EC 6.3.2.38). Catalysed by N2-citryl-N6-acetyl-N6-hydroxylysine synthase: QVH39_14940.
4. N2-Citryl-N6-acetyl-N6-hydroxy-L-lysine <=> Aerobactin. N2-Citryl-N6-acetyl-N6-hydroxy-L-lysine + N6-Acetyl-N6-hydroxy-L-lysine + ATP <=> Aerobactin + AMP + Diphosphate (R10091, EC 6.3.2.39). Catalysed by aerobactin synthase: iucC (QVH39_14950).

Reaction sequence 18:
1. Chorismate <=> Prephenate (R01715, EC 5.4.99.5). Catalysed by chorismate mutase / prephenate dehydratase: pheA (QVH39_17640); chorismate mutase / prephenate dehydrogenase: tyrA (QVH39_17650).
2. Prephenate <=> Phenylpyruvate. Prephenate <=> Phenylpyruvate + H2O + CO2 (R01373, EC 4.2.1.51). Catalysed by chorismate mutase / prephenate dehydratase: pheA.
3. Phenylpyruvate <=> L-Phenylalanine. L-Phenylalanine + 2-Oxoglutarate <=> Phenylpyruvate + L-Glutamate (R00694, EC 2.6.1.1, 2.6.1.57, 2.6.1.9). Catalysed by aspartate aminotransferase: aspC (QVH39_07590); histidinol-phosphate aminotransferase: hisC; aromatic-amino-acid transaminase: tyrB (QVH39_01530).

Reaction sequence 19:
1. L-Serine <=> O-Acetyl-L-serine. L-Serine + Acetyl-CoA <=> O-Acetyl-L-serine + CoA (R00586, EC 2.3.1.30). Catalysed by serine O-acetyltransferase: cysE (QVH39_00625).
2. O-Acetyl-L-serine + Hydrogen sulfide <=> L-Cysteine. O-Acetyl-L-serine + Hydrogen sulfide <=> L-Cysteine + Acetate (R00897, EC 2.5.1.47). Catalysed by cysteine synthase: QVH39_04925, cysK (QVH39_16705).

Reaction sequence 20 (genes listed for only part of it):
1. Dimethylallyl diphosphate + Isopentenyl diphosphate <=> Geranyl diphosphate. Dimethylallyl diphosphate + Isopentenyl diphosphate <=> Diphosphate + Geranyl diphosphate (R01658, EC 2.5.1.1). Catalysed by farnesyl diphosphate synthase: ispA (QVH39_04785).
2. Geranyl diphosphate + Isopentenyl diphosphate <=> trans,trans-Farnesyl diphosphate. Geranyl diphosphate + Isopentenyl diphosphate <=> Diphosphate + trans,trans-Farnesyl diphosphate (R02003, EC 2.5.1.10). Catalysed by farnesyl diphosphate synthase: ispA.
3. trans,trans-Farnesyl diphosphate + Isopentenyl diphosphate <=> Geranylgeranyl diphosphate. Reaction R02061. No gene is listed for this step.

Reaction sequence 21 (genes listed for only part of it):
1. L-Aspartate <=> 4-Phospho-L-aspartate. Reaction R00480 (lysC, thrA, QVH39_22625), as in step 1 of reaction sequence 13.
2. 4-Phospho-L-aspartate <=> L-Aspartate 4-semialdehyde. Reaction R02291 (asd), as in step 2 of reaction sequence 13.
3. L-Aspartate 4-semialdehyde <=> (2S,4S)-4-Hydroxy-2,3,4,5-tetrahydrodipicolinate. L-Aspartate 4-semialdehyde + Pyruvate <=> (2S,4S)-4-Hydroxy-2,3,4,5-tetrahydrodipicolinate + H2O (R10147, EC 4.3.3.7). Catalysed by 4-hydroxy-tetrahydrodipicolinate synthase: QVH39_11455, dapA (QVH39_16990), QVH39_20110.
4. (2S,4S)-4-Hydroxy-2,3,4,5-tetrahydrodipicolinate <=> 2,3,4,5-Tetrahydrodipicolinate. 2,3,4,5-Tetrahydrodipicolinate + NAD+ + H2O <=> (2S,4S)-4-Hydroxy-2,3,4,5-tetrahydrodipicolinate + NADH + H+ (R04198, EC 1.17.1.8). Catalysed by 4-hydroxy-tetrahydrodipicolinate reductase: dapB (QVH39_03325). Alternatively: 2,3,4,5-Tetrahydrodipicolinate + NADP+ + H2O <=> (2S,4S)-4-Hydroxy-2,3,4,5-tetrahydrodipicolinate + NADPH + H+ (R04199, EC 1.17.1.8). Catalysed by 4-hydroxy-tetrahydrodipicolinate reductase: dapB.
5. 2,3,4,5-Tetrahydrodipicolinate <=> LL-2,6-Diaminoheptanedioate. Reaction R07613. No gene is listed for this step.
6. LL-2,6-Diaminoheptanedioate <=> meso-2,6-Diaminoheptanedioate (R02735, EC 5.1.1.7). Catalysed by diaminopimelate epimerase: dapF (QVH39_22290).
7. meso-2,6-Diaminoheptanedioate <=> L-Lysine. meso-2,6-Diaminoheptanedioate <=> L-Lysine + CO2 (R00451, EC 4.1.1.20). Catalysed by diaminopimelate decarboxylase: lysA (QVH39_18875).

Reaction sequence 22 (genes listed for only part of it):
1. Ammonia <=> L-Glutamine. ATP + L-Glutamate + Ammonia <=> ADP + Orthophosphate + L-Glutamine (R00253, EC 6.3.1.2). Catalysed by glutamine synthetase: glnA (QVH39_22890).
2. L-Glutamine <=> Carbamoyl phosphate. 2 ATP + L-Glutamine + HCO3- + H2O <=> 2 ADP + Orthophosphate + L-Glutamate + Carbamoyl phosphate (R00575, EC 6.3.5.5). Catalysed by carbamoyl-phosphate synthase large subunit: carB (QVH39_03335); carbamoyl-phosphate synthase small subunit: carA (QVH39_03330).
3. Carbamoyl phosphate <=> L-Citrulline. Carbamoyl phosphate + L-Ornithine <=> Orthophosphate + L-Citrulline (R01398, EC 2.1.3.3). Catalysed by ornithine carbamoyltransferase: argF (QVH39_02520), argF (QVH39_02575).
4. L-Citrulline <=> N-(L-Arginino)succinate. ATP + L-Citrulline + L-Aspartate <=> AMP + Diphosphate + N-(L-Arginino)succinate (R01954, EC 6.3.4.5). Catalysed by argininosuccinate synthase: argG (QVH39_20500).
5. N-(L-Arginino)succinate <=> L-Arginine. N-(L-Arginino)succinate <=> Fumarate + L-Arginine (R01086, EC 4.3.2.1). Catalysed by argininosuccinate lyase: argH (QVH39_22575).
6. L-Arginine <=> CO2 + Ammonia. Reaction R13308. No gene is listed for this step.

Reaction sequence 23 (genes listed for only part of it):
1. D-Glucose 1-phosphate <=> dTDP-glucose. dTTP + D-Glucose 1-phosphate <=> Diphosphate + dTDP-glucose (R02328, EC 2.7.7.24). Catalysed by glucose-1-phosphate thymidylyltransferase: rfbA (QVH39_15220).
2. dTDP-glucose <=> dTDP-4-oxo-6-deoxy-D-glucose. dTDP-glucose <=> dTDP-4-oxo-6-deoxy-D-glucose + H2O (R06513, EC 4.2.1.46). Catalysed by dTDP-glucose 4,6-dehydratase: rfbB (QVH39_15225).
3. dTDP-4-oxo-6-deoxy-D-glucose <=> dTDP-4-dehydro-beta-L-rhamnose. Reaction R06514. No gene is listed for this step.
4. dTDP-4-dehydro-beta-L-rhamnose <=> dTDP-L-rhamnose. Reaction R02777. No gene is listed for this step.

Further reactions:
  3-Oxo-OPC8-CoA <=> OPC6-CoA. OPC6-CoA + Acetyl-CoA <=> CoA + 3-Oxo-OPC8-CoA (R07891, EC 2.3.1.16). Catalysed by acetyl-CoA acyltransferase: fadI (QVH39_16390), fadA (QVH39_22130).
  3-Oxo-OPC6-CoA <=> OPC4-CoA. OPC4-CoA + Acetyl-CoA <=> CoA + 3-Oxo-OPC6-CoA (R07895, EC 2.3.1.16). Catalysed by acetyl-CoA acyltransferase: fadI, fadA.
  3-Oxo-OPC4-CoA <=> (+)-7-Isojasmonic acid CoA. (+)-7-Isojasmonic acid CoA + Acetyl-CoA <=> CoA + 3-Oxo-OPC4-CoA (R07899, EC 2.3.1.16). Catalysed by acetyl-CoA acyltransferase: fadI, fadA.
  Acetyl-CoA <=> Acetoacetyl-CoA. 2 Acetyl-CoA <=> CoA + Acetoacetyl-CoA (R00238, EC 2.3.1.16, 2.3.1.9). Catalysed by acetyl-CoA C-acetyltransferase: QVH39_09395, QVH39_18920; acetyl-CoA acyltransferase: fadI, fadA.
  trans-Anhydromevalonate 5-phosphate <=> Isopentenyl phosphate. trans-Anhydromevalonate 5-phosphate <=> Isopentenyl phosphate + CO2 (R12895, EC 4.1.1.126). Catalysed by flavin prenyltransferase: QVH39_16275, QVH39_18460.
  2-Phosphoglycolate <=> Glycolate. 2-Phosphoglycolate + H2O <=> Glycolate + Orthophosphate (R01334, EC 3.1.3.18). Catalysed by phosphoglycolate phosphatase: gph (QVH39_21465).
  Hydrogen peroxide <=> Oxygen. 2 Hydrogen peroxide <=> Oxygen + 2 H2O (R00009, EC 1.11.1.6). Catalysed by catalase: QVH39_04460, katE (QVH39_09255).
  Glyoxylate + L-Glutamate <=> 2-Oxoglutarate + Glycine. Glycine + 2-Oxoglutarate <=> Glyoxylate + L-Glutamate (R00372, EC 2.6.1.-). Catalysed by 2-aminoadipate transaminase: QVH39_17990.
  Glycine <=> L-Serine. 5,10-Methylenetetrahydrofolate + Glycine + H2O <=> Tetrahydrofolate + L-Serine (R00945, EC 2.1.2.1). Catalysed by glycine hydroxymethyltransferase: glyA (QVH39_17400).
  Hydroxypyruvate <=> D-Glycerate. D-Glycerate + NAD+ <=> Hydroxypyruvate + NADH + H+ (R01388, EC 1.1.1.81). Catalysed by glyoxylate/hydroxypyruvate/2-ketogluconate reductase: ghrB (QVH39_00895); glyoxylate/hydroxypyruvate reductase: ghrA (QVH39_08400).
  Hydroxypyruvate <=> D-Glycerate. D-Glycerate + NADP+ <=> Hydroxypyruvate + NADPH + H+ (R01392, EC 1.1.1.79, 1.1.1.81). Catalysed by glyoxylate/hydroxypyruvate/2-ketogluconate reductase: ghrB; glyoxylate/hydroxypyruvate reductase: ghrA.
  Glycine <=> Ammonia. Glycine + Tetrahydrofolate + NAD+ <=> 5,10-Methylenetetrahydrofolate + Ammonia + CO2 + NADH + H+ (R01221, EC 1.4.1.27). Catalysed by glycine cleavage system P protein (glycine dehydrogenase): gcvP (QVH39_19115); dihydrolipoyl dehydrogenase: lpdA (QVH39_03695); glycine cleavage system T protein (aminomethyltransferase): gcvT (QVH39_19125); glycine cleavage system H protein: gcvH (QVH39_19120).
  3,4-Dihydroxy-L-phenylalanine <=> 4,5-seco-Dopa. 3,4-Dihydroxy-L-phenylalanine + Oxygen <=> 4,5-seco-Dopa (R08836, EC 1.13.11.-). Catalysed by 4,5-DOPA dioxygenase extradiol: ygiD (QVH39_19715).
  D-Fructose 6-phosphate <=> D-Mannose 6-phosphate. D-Mannose 6-phosphate <=> D-Fructose 6-phosphate (R00772, EC 5.3.1.8). Catalysed by mannose-6-phosphate isomerase: manA (QVH39_09965), manA (QVH39_11635).
  D-Mannose 6-phosphate <=> D-Mannose 1-phosphate (R01818, EC 5.4.2.8). Catalysed by phosphomannomutase: cpsG (QVH39_15265).
  D-Mannose 1-phosphate <=> GDP-mannose. GTP + D-Mannose 1-phosphate <=> Diphosphate + GDP-mannose (R00885, EC 2.7.7.13). Catalysed by mannose-1-phosphate guanylyltransferase: cpsB (QVH39_15270).
  Anthraniloyl-CoA <=> 2-Methylquinolin-4-ol. Anthraniloyl-CoA + 2 Malonyl-CoA <=> 2-Methylquinolin-4-ol + 3 CO2 + 3 CoA (R12049, EC 2.3.1.-). Catalysed by acyl carrier protein: acpP (QVH39_08720), QVH39_21730, QVH39_21735.
  Indoleglycerol phosphate <=> Indole. Indoleglycerol phosphate <=> Indole + D-Glyceraldehyde 3-phosphate (R02340, EC 4.2.1.20). Catalysed by tryptophan synthase alpha chain: trpA; tryptophan synthase beta chain: trpB.
  L-Methionine <=> S-Adenosyl-L-methionine. Orthophosphate + Diphosphate + S-Adenosyl-L-methionine <=> ATP + L-Methionine + H2O (R00177, EC 2.5.1.6). Catalysed by S-adenosylmethionine synthetase: metK (QVH39_19245).
  Prephenate <=> L-Arogenate. Oxaloacetate + L-Arogenate <=> L-Aspartate + Prephenate (R01731, EC 2.6.1.57). Catalysed by aromatic-amino-acid transaminase: tyrB.
  L-Arogenate <=> L-Phenylalanine. L-Arogenate <=> L-Phenylalanine + H2O + CO2 (R00691, EC 4.2.1.51). Catalysed by chorismate mutase / prephenate dehydratase: pheA.
  L-Lysine <=> Cadaverine. L-Lysine <=> Cadaverine + CO2 (R00462, EC 4.1.1.18). Catalysed by lysine decarboxylase: QVH39_04060.
  L-Glutamate + L-Cysteine => gamma-L-Glutamyl-L-cysteine. ATP + L-Glutamate + L-Cysteine <=> ADP + Orthophosphate + gamma-L-Glutamyl-L-cysteine (R00894, EC 6.3.2.2). Catalysed by glutamate---cysteine ligase: gshA (QVH39_18155).
  trans,trans-Farnesyl diphosphate <=> di-trans,poly-cis-Undecaprenyl diphosphate. trans,trans-Farnesyl diphosphate + 8 Isopentenyl diphosphate <=> di-trans,poly-cis-Undecaprenyl diphosphate + 8 Diphosphate (R06447, EC 2.5.1.31). Catalysed by undecaprenyl diphosphate synthase: ispU (QVH39_04000).
  trans,trans-Farnesyl diphosphate <=> all-trans-Octaprenyl diphosphate. trans,trans-Farnesyl diphosphate + 5 Isopentenyl diphosphate <=> all-trans-Octaprenyl diphosphate + 5 Diphosphate (R09248, EC 2.5.1.90). Catalysed by octaprenyl-diphosphate synthase: ispB (QVH39_20580).
  Acyl-carrier protein + Malonyl-CoA <=> Malonyl-[acyl-carrier protein]. Malonyl-CoA + Acyl-carrier protein <=> CoA + Malonyl-[acyl-carrier protein] (R01626, EC 2.3.1.39). Catalysed by [acyl-carrier-protein] S-malonyltransferase: fabD (QVH39_08710).
  Acetyl-CoA <=> Malonyl-CoA. ATP + Acetyl-CoA + HCO3- <=> ADP + Orthophosphate + Malonyl-CoA (R00742, EC 6.4.1.2). Catalysed by acetyl-CoA carboxylase, biotin carboxylase subunit: accC (QVH39_20915); acetyl-CoA carboxylase carboxyl transferase subunit alpha: accA (QVH39_04055); acetyl-CoA carboxylase carboxyl transferase subunit beta: accD (QVH39_16300); acetyl-CoA carboxylase biotin carboxyl carrier protein: accB (QVH39_20910).
  Acetaldehyde <=> Acetate. Acetaldehyde + NAD+ + H2O <=> Acetate + NADH + H+ (R00710, EC 1.2.1.3). Catalysed by aldehyde dehydrogenase (NAD+): QVH39_02780.
  Acetate <=> Acetyl-CoA. ATP + Acetate + CoA <=> AMP + Diphosphate + Acetyl-CoA (R00235, EC 6.2.1.1). Catalysed by acetyl-CoA synthetase: acs (QVH39_01625).
  Propanoyl-CoA + Acetyl-CoA <=> 2-Methylacetoacetyl-CoA. Propanoyl-CoA + Acetyl-CoA <=> CoA + 2-Methylacetoacetyl-CoA (R00927, EC 2.3.1.16). Catalysed by acetyl-CoA acyltransferase: fadI, fadA.
  cis-beta-D-Glucosyl-2-hydroxycinnamate <=> cis-2-Hydroxycinnamate. cis-beta-D-Glucosyl-2-hydroxycinnamate + H2O <=> cis-2-Hydroxycinnamate + D-Glucose (R04998, EC 3.2.1.21). Catalysed by beta-glucosidase: bglX (QVH39_15570).
  Acetaldehyde <=> Acetate. Acetaldehyde + NADP+ + H2O <=> Acetate + NADPH + H+ (R00711, EC 1.2.1.-). Catalysed by aldehyde dehydrogenase: aldB (QVH39_00700).
  Malonyl-CoA <=> Dodecanoyl-[acyl-carrier protein]. Malonyl-CoA + Acetyl-CoA <=> Dodecanoyl-[acyl-carrier protein] (R11671). Catalysed by 3-oxoacyl-[acyl-carrier protein] reductase: QVH39_05855, fabG (QVH39_08715), QVH39_21790; enoyl-[acyl-carrier protein] reductase I: fabI (QVH39_12985); [acyl-carrier-protein] S-malonyltransferase: fabD.
  L-Aspartate <=> Oxaloacetate. L-Aspartate + 2-Oxoglutarate <=> Oxaloacetate + L-Glutamate (R00355, EC 2.6.1.1). Catalysed by aspartate aminotransferase: aspC.
  Oxaloacetate <=> Phosphoenolpyruvate. ATP + Oxaloacetate <=> ADP + Phosphoenolpyruvate + CO2 (R00341, EC 4.1.1.49). Catalysed by phosphoenolpyruvate carboxykinase (ATP): pckA (QVH39_21550).
  Pyruvate <=> Phosphoenolpyruvate. ATP + Pyruvate + H2O <=> AMP + Phosphoenolpyruvate + Orthophosphate (R00199, EC 2.7.9.2). Catalysed by pyruvate, water dikinase: ppsA (QVH39_09455).
  Pyruvate <=> Phosphoenolpyruvate. ATP + Pyruvate <=> ADP + Phosphoenolpyruvate (R00200, EC 2.7.1.40). Catalysed by pyruvate kinase: pykF (QVH39_09620), pyk (QVH39_14310).
  Pyruvate <=> Acetyl-CoA. Pyruvate + CoA + NAD+ <=> Acetyl-CoA + CO2 + NADH + H+ (R00209, EC 1.2.1.104). Catalysed by pyruvate dehydrogenase E1 component: aceE (QVH39_03685); dihydrolipoyl dehydrogenase: lpdA; pyruvate dehydrogenase E2 component (dihydrolipoyllysine-residue acetyltransferase): aceF (QVH39_03690).
  Pyruvate <=> Acetyl-CoA. 2 Reduced ferredoxin + Acetyl-CoA + CO2 + 2 H+ <=> 2 Oxidized ferredoxin + Pyruvate + CoA (R01196, EC 1.2.7.1). Catalysed by pyruvate-ferredoxin/flavodoxin oxidoreductase: nifJ (QVH39_12530).
  4-Coumarate <=> 4-Hydroxystyrene. 4-Coumarate <=> 4-Hydroxystyrene + CO2 (R02952, EC 4.1.1.102). Catalysed by flavin prenyltransferase: QVH39_16275, QVH39_18460.
  Sinapyl alcohol <=> Syringyl lignin (R03919, EC 1.11.1.21). Catalysed by catalase-peroxidase: katG (QVH39_22615).
  Dopamine <=> 3,4-Dihydroxyphenylacetaldehyde. Dopamine + H2O + Oxygen <=> 3,4-Dihydroxyphenylacetaldehyde + Ammonia + Hydrogen peroxide (R04300, EC 1.4.3.21). Catalysed by primary-amine oxidase: tynA (QVH39_10585).
  L-Tyrosine <=> 3-(4-Hydroxyphenyl)pyruvate. L-Tyrosine + 2-Oxoglutarate <=> 3-(4-Hydroxyphenyl)pyruvate + L-Glutamate (R00734, EC 2.6.1.1, 2.6.1.57, 2.6.1.9). Catalysed by aspartate aminotransferase: aspC; histidinol-phosphate aminotransferase: hisC; aromatic-amino-acid transaminase: tyrB.
  Coniferyl alcohol <=> Guaiacyl lignin (R02596, EC 1.11.1.21). Catalysed by catalase-peroxidase: katG.
  4-Coumaryl alcohol <=> p-Hydroxyphenyl lignin (R04007, EC 1.11.1.21). Catalysed by catalase-peroxidase: katG.
  Dimethylallyl diphosphate <=> tRNA containing 6-isopentenyladenosine. Dimethylallyl diphosphate + tRNA adenine <=> Diphosphate + tRNA containing 6-isopentenyladenosine (R01122, EC 2.5.1.75). Catalysed by tRNA dimethylallyltransferase: miaA (QVH39_02015).
  Dimethylallyl diphosphate <=> 1-Hydroxy-2-methyl-2-butenyl 4-diphosphate. Dimethylallyl diphosphate + 2 Oxidized ferredoxin + H2O <=> 1-Hydroxy-2-methyl-2-butenyl 4-diphosphate + 2 Reduced ferredoxin + 2 H+ (R08210, EC 1.17.7.4). Catalysed by 4-hydroxy-3-methylbut-2-en-1-yl diphosphate reductase: ispH.
  Menaquinone <=> Menaquinol. Menaquinone + H+ + NADH <=> Menaquinol + NAD+ (R02964, EC 1.6.5.2). Catalysed by NAD(P)H dehydrogenase (quinone): QVH39_10770; NAD(P)H dehydrogenase (quinone): wrbA (QVH39_08255), QVH39_18885; NAD(P)H dehydrogenase (quinone): QVH39_02245.
  Isochorismate <=> (2S,3S)-2,3-Dihydro-2,3-dihydroxybenzoate. Isochorismate + H2O <=> (2S,3S)-2,3-Dihydro-2,3-dihydroxybenzoate + Pyruvate (R03037, EC 3.3.2.1). Catalysed by bifunctional isochorismate lyase / aryl carrier protein: QVH39_05820.
  (2S,3S)-2,3-Dihydro-2,3-dihydroxybenzoate <=> 2,3-Dihydroxybenzoate. (2S,3S)-2,3-Dihydro-2,3-dihydroxybenzoate + NAD+ <=> 2,3-Dihydroxybenzoate + NADH + H+ (R01505, EC 1.3.1.28). Catalysed by 2,3-dihydro-2,3-dihydroxybenzoate dehydrogenase: entA (QVH39_05825).
  2,3-Dihydroxybenzoate <=> Enterochelin. 6 ATP + 3 2,3-Dihydroxybenzoate + 3 L-Serine <=> Enterochelin + 6 AMP + 6 Diphosphate (R07644, EC 6.3.2.14). Catalysed by bifunctional isochorismate lyase / aryl carrier protein: QVH39_05820; enterobactin synthetase component D / holo-[acyl-carrier protein] synthase: QVH39_02240, entD (QVH39_05760); 2,3-dihydroxybenzoate---[aryl-carrier protein] ligase: entE (QVH39_05815); L-serine---[L-seryl-carrier protein] ligase: entF (QVH39_05780).
  Phylloquinol <=> Phylloquinone. Phylloquinone + NADH + H+ <=> Phylloquinol + NAD+ (R03816, EC 1.6.5.2). Catalysed by NAD(P)H dehydrogenase (quinone): QVH39_10770; NAD(P)H dehydrogenase (quinone): wrbA, QVH39_18885; NAD(P)H dehydrogenase (quinone): QVH39_02245.
  (S)-2-Acetolactate <=> (R)-Acetoin. (S)-2-Acetolactate <=> (R)-Acetoin + CO2 (R02948, EC 4.1.1.5). Catalysed by acetolactate decarboxylase: budA (QVH39_05660).
  Diacetyl <=> (S)-Acetoin. Diacetyl + NADH + H+ <=> (S)-Acetoin + NAD+ (R09078, EC 1.1.1.304). Catalysed by meso-butanediol dehydrogenase / (S,S)-butanediol dehydrogenase / diacetyl reductase: QVH39_05670.
  L-Valine <=> 3-Methyl-2-oxobutanoic acid. L-Valine + Pyruvate <=> 3-Methyl-2-oxobutanoic acid + L-Alanine (R01215, EC 2.6.1.66). Catalysed by valine--pyruvate aminotransferase: avtA (QVH39_00790); alanine-synthesizing transaminase: alaA (QVH39_16145).
  2-Oxoglutarate <=> Succinyl-CoA. 2-Oxoglutarate + CoA + NAD+ <=> Succinyl-CoA + CO2 + NADH + H+ (R08549, EC 1.2.1.105). Catalysed by 2-oxoglutarate dehydrogenase E1 component: sucA (QVH39_06350); dihydrolipoyl dehydrogenase: lpdA; 2-oxoglutarate dehydrogenase E2 component (dihydrolipoamide succinyltransferase): odhB (QVH39_06355).
  L-Glutamate <=> 2-Oxoglutarate. 2 L-Glutamate + NADP+ <=> L-Glutamine + 2-Oxoglutarate + NADPH + H+ (R00114, EC 1.4.1.13). Catalysed by glutamate synthase (NADPH) large chain: gltB (QVH39_20745); glutamate synthase (NADPH) small chain: gltD (QVH39_20750).
  L-Glutamate <=> L-Glutamyl 5-phosphate. ATP + L-Glutamate <=> ADP + L-Glutamyl 5-phosphate (R00239, EC 2.7.2.11). Catalysed by glutamate 5-kinase: proB (QVH39_04345).
  L-Glutamate <=> N-Acetyl-L-glutamate. Acetyl-CoA + L-Glutamate <=> CoA + N-Acetyl-L-glutamate (R00259, EC 2.3.1.1). Catalysed by amino-acid N-acetyltransferase: argA (QVH39_18755).
  N-Acetyl-L-glutamate <=> N-Acetyl-L-glutamate 5-phosphate. ATP + N-Acetyl-L-glutamate <=> ADP + N-Acetyl-L-glutamate 5-phosphate (R02649, EC 2.7.2.8). Catalysed by acetylglutamate kinase: argB (QVH39_22580).
  L-Glutamate + L-Aspartate 4-semialdehyde <=> 2-Oxoglutarate + L-2,4-Diaminobutanoate (R06977, EC 2.6.1.76). Catalysed by diaminobutyrate-2-oxoglutarate transaminase: QVH39_15490.
  Links L-2,4-Diaminobutanoate and 1,3-Diaminopropane. L-2,4-Diaminobutanoate <=> 1,3-Diaminopropane + CO2 (R07650, EC 4.1.1.86). Catalysed by L-2,4-diaminobutyrate decarboxylase: QVH39_15495.
  Uroporphyrinogen I <=> Coproporphyrinogen I. Uroporphyrinogen I <=> Coproporphyrinogen I + 4 CO2 (R04972, EC 4.1.1.37). Catalysed by uroporphyrinogen decarboxylase: hemE.
  Heme <=> Heme O. Heme + H2O + trans,trans-Farnesyl diphosphate <=> Heme O + Diphosphate (R07411, EC 2.5.1.141). Catalysed by heme o synthase: cyoE (QVH39_04820).
  3-Phospho-D-glycerate <=> 3-Phospho-D-glyceroyl phosphate. ATP + 3-Phospho-D-glycerate <=> ADP + 3-Phospho-D-glyceroyl phosphate (R01512, EC 2.7.2.3). Catalysed by phosphoglycerate kinase: pgk (QVH39_19200).
  3-Phospho-D-glycerate <=> 3-Phosphonooxypyruvate. 3-Phospho-D-glycerate + NAD+ <=> 3-Phosphonooxypyruvate + NADH + H+ (R01513, EC 1.1.1.95). Catalysed by D-3-phosphoglycerate dehydrogenase / 2-oxoglutarate reductase: serA (QVH39_19165), QVH39_21890.
  L-Serine <=> Pyruvate. L-Serine <=> Pyruvate + Ammonia (R00220, EC 4.3.1.17, 4.3.1.19). Catalysed by L-serine dehydratase: sdaA (QVH39_14070), sdaB (QVH39_18685); threonine dehydratase: tdcB (QVH39_20290), ilvA (QVH39_22455).
  L-Serine <=> O-Phospho-L-serine. O-Phospho-L-serine + H2O <=> L-Serine + Orthophosphate (R00582, EC 3.1.3.3). Catalysed by phosphoserine phosphatase: serB (QVH39_03125).
  O-Phospho-L-serine <=> 3-Phosphonooxypyruvate. O-Phospho-L-serine + 2-Oxoglutarate <=> 3-Phosphonooxypyruvate + L-Glutamate (R04173, EC 2.6.1.52). Catalysed by phosphoserine aminotransferase: serC (QVH39_07490).
  L-Serine <=> L-Cysteine. L-Serine + Hydrogen sulfide <=> L-Cysteine + H2O (R00891, EC 4.2.1.22). Catalysed by cystathionine beta-synthase: QVH39_09630.
  L-Serine <=> L-Cystathionine. L-Serine + L-Homocysteine <=> L-Cystathionine + H2O (R01290, EC 4.2.1.22). Catalysed by cystathionine beta-synthase: QVH39_09630.
  L-Cystathionine <=> L-Cysteine. L-Cystathionine + H2O <=> L-Cysteine + Ammonia + 2-Oxobutanoate (R01001, EC 4.4.1.1). Catalysed by cystathionine gamma-lyase: QVH39_09625.
  L-Cystathionine <=> L-Homocysteine. L-Cystathionine + H2O <=> L-Homocysteine + Ammonia + Pyruvate (R01286, EC 4.4.1.13). Catalysed by cysteine-S-conjugate beta-lyase: metC (QVH39_19570); cysteine-S-conjugate beta-lyase: QVH39_09930.
  L-Homocysteine <=> L-Methionine. 5-Methyltetrahydrofolate + L-Homocysteine <=> Tetrahydrofolate + L-Methionine (R00946, EC 2.1.1.13). Catalysed by 5-methyltetrahydrofolate--homocysteine methyltransferase: metH (QVH39_01185).
  2-(2'-Methylthio)ethylmalic acid <=> 3-(2'-Methylthio)ethylmalic acid (R08620, EC 4.2.1.170). Catalysed by 3-isopropylmalate/(R)-2-methylmalate dehydratase large subunit: leuC.
  2-Oxo-5-methylthiopentanoic acid <=> Homomethionine. 2-Oxo-5-methylthiopentanoic acid + L-Amino acid <=> Homomethionine + 2-Oxo acid (R08622, EC 2.6.1.-). Catalysed by branched-chain amino acid aminotransferase: ilvE.
  L-Homocysteine <=> L-Methionine. 5-Methyltetrahydropteroyltri-L-glutamate + L-Homocysteine <=> Tetrahydropteroyltri-L-glutamate + L-Methionine (R04405, EC 2.1.1.14). Catalysed by 5-methyltetrahydropteroyltriglutamate--homocysteine methyltransferase: QVH39_10940, metE (QVH39_22205).
  L-Homocysteine <=> L-Methionine. S-Methyl-L-methionine + L-Homocysteine <=> 2 L-Methionine (R11063, EC 2.1.1.10). Catalysed by homocysteine S-methyltransferase: mmuM (QVH39_04500).
  D-Glycerate <=> 2-Phospho-D-glycerate. D-Glycerate + ATP <=> 2-Phospho-D-glycerate + ADP (R08572, EC 2.7.1.165). Catalysed by glycerate 2-kinase: QVH39_18630.
  2-Phospho-D-glycerate <=> Phosphoenolpyruvate. 2-Phospho-D-glycerate <=> Phosphoenolpyruvate + H2O (R00658, EC 4.2.1.11). Catalysed by enolase 1/2/3: eno (QVH39_18600).
  2-Phospho-D-glycerate <=> 3-Phospho-D-glycerate (R01518, EC 5.4.2.11, 5.4.2.12). Catalysed by 2,3-bisphosphoglycerate-dependent phosphoglycerate mutase: gpmA (QVH39_06475); 2,3-bisphosphoglycerate-independent phosphoglycerate mutase: gpmM (QVH39_00600); 2,3-bisphosphoglycerate-dependent phosphoglycerate mutase: gpmB (QVH39_03170).
  Ammonia <=> Carbamoyl phosphate. ATP + Ammonia + HCO3- <=> ADP + Carbamoyl phosphate + H2O (R00150, EC 2.7.2.2). Catalysed by carbamate kinase: arcC (QVH39_02525), QVH39_18015.
  Ammonia <=> L-Glutamine. L-Glutamine + H2O <=> L-Glutamate + Ammonia (R00256, EC 3.5.1.2, 6.3.5.5). Catalysed by glutaminase: glsA (QVH39_07880), glsB (QVH39_11500); carbamoyl-phosphate synthase large subunit: carB; carbamoyl-phosphate synthase small subunit: carA.
  L-Proline <=> (S)-1-Pyrroline-5-carboxylate. L-Proline + NAD+ <=> (S)-1-Pyrroline-5-carboxylate + NADH + H+ (R01248, EC 1.5.1.2). Catalysed by pyrroline-5-carboxylate reductase: proC (QVH39_04610).
  L-Proline <=> (S)-1-Pyrroline-5-carboxylate. L-Proline + NADP+ <=> (S)-1-Pyrroline-5-carboxylate + NADPH + H+ (R01251, EC 1.5.1.2). Catalysed by pyrroline-5-carboxylate reductase: proC.
  L-Proline <=> (S)-1-Pyrroline-5-carboxylate. L-Proline + Quinone <=> (S)-1-Pyrroline-5-carboxylate + Hydroquinone (R01253, EC 1.5.5.2). Catalysed by RHH-type transcriptional regulator, proline utilization regulon repressor / proline dehydrogenase / delta 1-pyrroline-5-carboxylate dehydrogenase: putA (QVH39_08325).
  ATP + Glycerol <=> ADP + sn-Glycerol 3-phosphate (R00847, EC 2.7.1.30). Catalysed by glycerol kinase: glpK (QVH39_22690).
  Links Glycerol and Glycerone. Glycerol + NAD+ <=> Glycerone + NADH + H+ (R01034, EC 1.1.1.6). Catalysed by glycerol dehydrogenase: QVH39_22610.
  Links D-Glyceraldehyde and D-Glycerate. D-Glyceraldehyde + NAD+ + H2O <=> D-Glycerate + NADH + H+ (R01752, EC 1.2.1.3). Catalysed by aldehyde dehydrogenase (NAD+): QVH39_02780.
  Phosphatidate <=> CDP-diacylglycerol. CDP-diacylglycerol + H2O <=> CMP + Phosphatidate (R01797, EC 3.6.1.26). Catalysed by CDP-diacylglycerol pyrophosphatase: QVH39_22725.
  CDP-diacylglycerol <=> Phosphatidylserine. CDP-diacylglycerol + L-Serine <=> CMP + Phosphatidylserine (R01800, EC 2.7.8.8). Catalysed by CDP-diacylglycerol---serine O-phosphatidyltransferase: pssA (QVH39_17575).
  Phosphatidylserine <=> Phosphatidylethanolamine. Phosphatidylserine <=> Phosphatidylethanolamine + CO2 (R02055, EC 4.1.1.65). Catalysed by phosphatidylserine decarboxylase: asd (QVH39_01960).
  Phosphatidate <=> CDP-diacylglycerol. CTP + Phosphatidate <=> Diphosphate + CDP-diacylglycerol (R01799, EC 2.7.7.41). Catalysed by phosphatidate cytidylyltransferase: cdsA (QVH39_04005).
  Phosphatidate <=> 1-Acyl-sn-glycerol 3-phosphate. Phosphatidate + CoA <=> 1-Acyl-sn-glycerol 3-phosphate + Acyl-CoA (R02241, EC 2.3.1.51). Catalysed by 1-acyl-sn-glycerol-3-phosphate acyltransferase: plsC (QVH39_19610).
  1,2-Diacyl-sn-glycerol <=> Phosphatidate. ATP + 1,2-Diacyl-sn-glycerol <=> ADP + Phosphatidate (R02240, EC 2.7.1.107). Catalysed by diacylglycerol kinase (ATP): QVH39_01470.
  Phosphatidylcholine <=> (9Z,12Z,15Z)-Octadecatrienoic acid. Phosphatidylcholine + H2O <=> 1-Acyl-sn-glycero-3-phosphocholine + (9Z,12Z,15Z)-Octadecatrienoic acid (R07859, EC 3.1.1.4). Catalysed by phospholipase A1/A2: pldA (QVH39_22245).

The pathway described above: Biosynthesis of secondary metabolites - Enterobacter pseudoroggenkampii
KEGG pathway epu01110
